Amino sugar and nucleotide sugar metabolism in Shigella flexneri 2a str. 2457T
Subsystem of Path2Models BMID000000140769, a genome-scale metabolic model of Shigella flexneri 2a str. 2457T. It holds 45 reactions and 62 genes.
The model assigns no subsystems; reactions are grouped by the KEGG pathway of their KEGG reaction, so a group may be only a fragment of its pathway. Arrows are two-way because the pipeline did not curate directions.

- H(+) + GDP-4-dehydro-6-deoxy-alpha-D-mannose(2-) + NADPH <=> GDP-beta-L-fucose(2-) + NADP(+) in the intracellular. GDP-L-fucose:NADP+ 4-oxidoreductase (3,5-epimerizing) (EC 1.1.1.271), encoded by S2238.
- H(+) + UDP-N-acetyl-3-O-(1-carboxylatovinyl)-alpha-D-glucosamine + NADPH <=> NADP(+) + UDP-N-acetyl-alpha-D-muramate in the intracellular. UDP-N-acetylmuramate:NADP+ oxidoreductase (EC 1.1.1.158), encoded by S3690 or MetaCyc_MURB_MONOMER.
- H(+) + NADH(2-) + UDP-N-acetyl-3-O-(1-carboxylatovinyl)-alpha-D-glucosamine <=> UDP-N-acetyl-alpha-D-muramate + NAD(+) in the intracellular. UDP-N-acetylmuramate:NADP+ oxidoreductase (EC 1.1.1.158), encoded by S3690.
- H2O + 2 NAD(+) + UDP-N-acetyl-alpha-D-mannosamine <=> 3 H(+) + 2 NADH(2-) + UDP-N-acetyl-alpha-D-mannosaminouronate in the intracellular. UDP-N-acetyl-D-mannosamine:NAD+ 1-oxidoreductase (EC 1.1.1.336), encoded by S3899.
- NAD(+) + UDP-alpha-D-glucuronate(3-) <=> NADH(2-) + CO(2) + UDP-beta-L-threo-pentopyranos-4-ulose(2-) in the intracellular. R07658 (EC 1.1.1.305), encoded by S2467.
- UDP-4-amino-4-deoxy-beta-L-arabinose + 2-oxoglutarate <=> UDP-beta-L-threo-pentopyranos-4-ulose(2-) + L-glutamate in the intracellular. R07659 (EC 2.6.1.87), encoded by S2465.
- L-glutamine zwitterion + beta-D-fructofuranose 6-phosphate(2-) <=> 2-ammonio-2-deoxy-D-glucopyranose 6-phosphate(1-) + L-glutamate in the intracellular. L-glutamine:D-fructose-6-phosphate isomerase (deaminating) (EC 2.6.1.16), encoded by S3959 or S0626 or S1204 or MetaCyc_GLMS_MONOMER.
- H2O + 2-ammonio-2-deoxy-D-glucopyranose 6-phosphate(1-) <=> NH4(+) + beta-D-fructofuranose 6-phosphate(2-) in the intracellular. D-glucosamine-6-phosphate aminohydrolase (ketol isomerizing) (EC 3.5.99.6), encoded by S0626 or S1204 or S3959 or MetaCyc_NAGB_MONOMER.
- beta-D-fructofuranose 6-phosphate(2-) <=> alpha-D-glucose 6-phosphate(2-) in the intracellular. alpha-D-Glucose 6-phosphate ketol-isomerase (EC 5.3.1.9), encoded by S3551 or MetaCyc_PGI_MONOMER.
- 2 H(+) + alpha-D-glucose 6-phosphate(2-) + Protein histidine <=> D-glucopyranose + Protein N(pi)-phospho-L-histidine in the intracellular. Protein-N(pai)-phosphohistidine:sugar N(pai)-phosphotransferase (EC 2.7.1.69), encoded by S1185 or S1778 or S2618.
- 2 H(+) + D-mannopyranose 6-phosphate(2-) + Protein histidine <=> D-mannopyranose + Protein N(pi)-phospho-L-histidine in the intracellular. Protein-N(pai)-phosphohistidine:sugar N(pai)-phosphotransferase (EC 2.7.1.69), encoded by S1524 or S1525 or S1526.
- 2 H(+) + N-acetyl-beta-muramate 6-phosphate + Protein histidine <=> N-acetylmuramate + Protein N(pi)-phospho-L-histidine in the intracellular. Protein-N(pai)-phosphohistidine:sugar N(pai)-phosphotransferase (EC 2.7.1.69), encoded by S2618 or S2630.
- 2 H(+) + N-acetyl-D-glucosamine 6-phosphate + Protein histidine <=> N-acetyl-D-glucosamine + Protein N(pi)-phospho-L-histidine in the intracellular. Protein-N(pai)-phosphohistidine:sugar N(pai)-phosphotransferase (EC 2.7.1.69), encoded by S0625.
- H(+) + N-acetyl-D-glucosamine 6-phosphate + ADP <=> N-acetyl-D-glucosamine + ATP in the intracellular. D-Mannitol:NAD+ 2-oxidoreductase (EC 2.7.1.59), encoded by S1203.
- N,N'-diacetylchitobiose + H2O <=> 2 N-acetyl-D-glucosamine in the intracellular. chitobiose N-acetylglucosaminohydrolase (EC 3.2.1.52), encoded by S1191.
- H(+) + D-mannopyranose 6-phosphate(2-) + ADP <=> D-mannopyranose + ATP in the intracellular. ATP:D-mannose 6-phosphotransferase (EC 2.7.1.1, 2.7.1.7), encoded by S1524 or S1525 or S1526.
- alpha-D-glucose 6-phosphate(2-) <=> alpha-D-glucose 1-phosphate(2-) in the intracellular. alpha-D-Glucose 1-phosphate 1,6-phosphomutase (EC 5.4.2.10, 5.4.2.2, 5.4.2.5, 5.4.2.6, 5.4.2.8), encoded by S0616 or MetaCyc_MRSA_MONOMER or MetaCyc_PGM_MONOMER.
- H(+) + diphosphate(3-) + UDP-D-glucose(2-) <=> H(+) + UTP (3-) + alpha-D-glucose 1-phosphate(2-) in the intracellular. UTP:alpha-D-glucose-1-phosphate uridylyltransferase (EC 2.7.7.9), encoded by S1322 or S2228 or MetaCyc_GALU_MONOMER.
- alpha-D-galactose 1-phosphate(2-) + UDP-D-glucose(2-) <=> alpha-D-glucose 1-phosphate(2-) + UDP-alpha-D-galactose in the intracellular. UDP-glucose:alpha-D-galactose-1-phosphate uridylyltransferase (EC 2.7.7.12), encoded by S0554 or MetaCyc_GALT_MONOMER.
- H(+) + ATP + alpha-D-glucose 1-phosphate(2-) <=> diphosphate(3-) + ADP-D-glucose in the intracellular. ATP:alpha-D-glucose-1-phosphate adenylyltransferase (EC 2.7.7.27), encoded by S4310 or MetaCyc_GLGC_MONOMER.
- H(+) + GTP + alpha-D-mannose 1-phosphate(2-) <=> diphosphate(3-) + GDP-alpha-D-mannose in the intracellular. GTP:alpha-D-mannose-1-phosphate guanylyltransferase (EC 2.7.7.13), encoded by S2235 or MetaCyc_CPSB_MONOMER.
- H2O + GDP-4-dehydro-6-deoxy-alpha-D-mannose(2-) <=> GDP-alpha-D-mannose in the intracellular. GDP-mannose 4,6-hydro-lyase (GDP-4-dehydro-6-deoxy-D-mannose-forming) (EC 4.2.1.47), encoded by S2239 or MetaCyc_GMD_MONOMER.
- H(+) + GDP-alpha-D-mannose + phosphate <=> H(+) + GDP(2-) + alpha-D-mannose 1-phosphate(2-) in the intracellular. GDP:D-mannose-1-phosphate guanylyltransferase (EC 2.7.7.22), encoded by S2235.
- alpha-D-mannose 1-phosphate(2-) <=> D-mannopyranose 6-phosphate(2-) in the intracellular. D-mannose 6-phosphate 1,6-phosphomutase (EC 5.4.2.8), encoded by S2234 or MetaCyc_CPSG_MONOMER.
- beta-D-fructofuranose 6-phosphate(2-) <=> D-mannopyranose 6-phosphate(2-) in the intracellular. D-mannose-6-phosphate aldose-ketose-isomerase (EC 5.3.1.8), encoded by S1767 or MetaCyc_MANA_MONOMER.
- H(+) + diphosphate(3-) + UDP-N-acetyl-alpha-D-glucosamine(2-) <=> H(+) + UTP (3-) + N-acetyl-alpha-D-glucosamine 1-phosphate(2-) in the intracellular. UTP:N-acetyl-alpha-D-glucosamine-1-phosphate uridylyltransferase (EC 2.7.7.23), encoded by S3958 or MetaCyc_GLMU_MONOMER.
- H(+) + CoA + N-acetyl-alpha-D-glucosamine 1-phosphate(2-) <=> acetyl-CoA(4-) + alpha-D-glucosamine 1-phosphate(1-) in the intracellular. Acetyl-CoA:D-glucosamine-1-phosphate N-acetyltransferase (EC 2.3.1.157), encoded by S3958 or MetaCyc_GLMU_MONOMER.
- H(+) + CoA + N-acetyl-D-glucosamine 6-phosphate <=> acetyl-CoA(4-) + 2-ammonio-2-deoxy-D-glucopyranose 6-phosphate(1-) in the intracellular. acetyl-CoA:D-glucosamine-6-phosphate N-acetyltransferase (EC 2.3.1.4), encoded by S0627.
- H2O + N-acetyl-D-glucosamine 6-phosphate <=> acetate + 2-ammonio-2-deoxy-D-glucopyranose 6-phosphate(1-) in the intracellular. N-Acetyl-D-glucosamine-6-phosphate amidohydrolase (EC 3.5.1.25), encoded by S0627 or MetaCyc_AGAA_MONOMER or MetaCyc_NAGA_MONOMER.
- alpha-D-glucosamine 1-phosphate(1-) <=> 2-ammonio-2-deoxy-D-glucopyranose 6-phosphate(1-) in the intracellular. D-Glucosamine 1-phosphate 1,6-phosphomutase (EC 5.4.2.10, 5.4.2.2), encoded by S3434 or MetaCyc_S2704_MONOMER.
- H(+) + diphosphate(3-) + UDP-alpha-D-galactose <=> H(+) + UTP (3-) + alpha-D-galactose 1-phosphate(2-) in the intracellular. UTP:alpha-D-galactose-1-phosphate uridylyltransferase (EC 2.7.7.10), encoded by S0554 or MetaCyc_GALT_MONOMER.
- H(+) + alpha-D-galactose 1-phosphate(2-) + ADP <=> ATP + D-galactopyranose in the intracellular. ATP:D-galactose 1-phosphotransferase (EC 2.7.1.6), encoded by S0555.
- UDP-D-glucose(2-) <=> UDP-alpha-D-galactose in the intracellular. UDP-glucose 4-epimerase (EC 5.1.3.2), encoded by S0553 or MetaCyc_GALE_MONOMER.
- H(+) + alpha-D-glucose 6-phosphate(2-) + ADP <=> ATP + alpha-D-glucose in the intracellular. ATP:alpha-D-glucose 6-phosphotransferase (EC 2.7.1.1, 2.7.1.2), encoded by S2593.
- an oligophosphate + alpha-D-glucose <=> an oligophosphate + alpha-D-glucose 6-phosphate(2-) in the intracellular. Polyphosphate:D-glucose 6-phosphotransferase (EC 2.7.1.63), encoded by S2593.
- H(+) + ADP + beta-D-fructofuranose 6-phosphate(2-) <=> beta-D-fructofuranose + ATP in the intracellular. ATP:D-fructose 6-phosphotransferase (EC 2.7.1.1, 2.7.1.4), encoded by S0338.
- H2O + UDP-N-acetyl-alpha-D-glucosamine(2-) <=> H(+) + UDP + N-acetyl-alpha-D-mannosamine in the intracellular. UDP-N-acetyl-D-glucosamine 2-epimerase (EC 3.2.1.-, 3.2.1.183, 5.1.3.14), encoded by S3900 or MetaCyc_WECB_MONOMER.
- H(+) + N-acetyl-D-mannosamine-6-phosphate + ADP <=> ATP + N-acetyl-alpha-D-mannosamine in the intracellular. ATP:N-acyl-D-mannosamine 6-phosphotransferase (EC 2.7.1.59, 2.7.1.60), encoded by S3475.
- pyruvate + N-acetyl-alpha-D-mannosamine <=> N-acetylneuraminate in the intracellular. D-Mannitol:NAD+ 2-oxidoreductase (EC 4.1.3.3), encoded by S3478.
- H(+) + UDP-4-deoxy-4-formamido-beta-L-arabinose + (6S)-5,6,7,8-tetrahydrofolate <=> UDP-4-amino-4-deoxy-beta-L-arabinose + 10-formyltetrahydrofolate(2-) in the intracellular. R07660 (EC 2.1.2.13), encoded by S2467.
- UDP-4-deoxy-4-formamido-beta-L-arabinose + ditrans,octacis-undecaprenyl phosphate <=> 4-deoxy-4-formamido-alpha-L-arabinopyranosyl di-trans,octa-cis-undecaprenyl phosphate + UDP in the intracellular. UDP-4-deoxy-4-formamido-L-arabinose:undecaprenyl-phosphate 4-deoxy-4-formamido-L-arabinosyltransferase (EC 2.4.2.-, 2.7.8.30, 2.7.8.-), encoded by S2466.
- UDP-N-acetyl-alpha-D-glucosamine(2-) <=> UDP-N-acetyl-alpha-D-mannosamine in the intracellular. UDP-N-acetyl-D-glucosamine 2-epimerase (EC 5.1.3.14), encoded by S3900 or MetaCyc_WECB_MONOMER.
- UDP-N-acetyl-alpha-D-glucosamine(2-) + phosphoenolpyruvate <=> UDP-N-acetyl-3-O-(1-carboxylatovinyl)-alpha-D-glucosamine + phosphate in the intracellular. Phosphoenolpyruvate:UDP-N-acetyl-D-glucosamine 1-carboxyvinyl-transferase (EC 2.5.1.7), encoded by S3447 or MetaCyc_MURA_MONOMER.
- N-acetyl-D-glucosamine 6-phosphate <=> N-acetyl-D-mannosamine-6-phosphate in the intracellular. N-Acetyl-D-glucosamine 6-phosphate 2-epimerase (EC 5.1.3.9), encoded by S3476.
- (R)-lactate + N-acetyl-D-glucosamine 6-phosphate <=> N-acetyl-beta-muramate 6-phosphate + H2O in the intracellular. N-acetylmuramate 6-phosphate hydro-lyase (N-acetyl-D-glucosamine 6-phosphate forming) (EC 4.2.1.126), encoded by S2629.